model_acaldus_new (ruirnunes/MicrobialCommunity): Biosynthesis of cofactors
Organism: an organism or community that the file does not name
93 reactions and 89 genes.

reaction | equation | compartment | EC | gene rule | PMID
3-Ketopimeloyl-[acp] methyl ester + NADPH + H+ <=> 3-Hydroxypimeloyl-[acp] methyl ester + NADP+ | 3-Ketopimeloyl-[acp] methyl ester + H+ + NADPH <-> NADP+ + 3-Hydroxypimeloyl-[acp] methyl ester | inside | 1.1.1.100 | AEK58089 or AEK57665 | -
3-Hydroxypimeloyl-[acp] methyl ester <=> Enoylpimeloyl-[acp] methyl ester + H2O | 3-Hydroxypimeloyl-[acp] methyl ester <-> H2O + Enoylpimeloyl-[acp] methyl ester | inside | 4.2.1.59 | AEK57501 | -
L-Valine + 2-Oxoglutarate <=> 3-Methyl-2-oxobutanoic acid + L-Glutamate | 2-Oxoglutarate + L-Valine <-> L-Glutamate + 3-Methyl-2-oxobutanoic acid | inside | 2.6.1.42, 2.6.1.6 | AEK58620 | -
ATP + UTP + L-Glutamine + H2O <=> ADP + Orthophosphate + CTP + L-Glutamate | H2O + UTP + ATP + L-Glutamine <-> L-Glutamate + ADP + Orthophosphate + CTP | inside | 6.3.4.2 | AEK58477 | -
ATP + Dihydropteroate + L-Glutamate <=> ADP + Orthophosphate + Dihydrofolate | L-Glutamate + ATP + Dihydropteroate <-> ADP + Dihydrofolate + Orthophosphate | inside | 6.3.2.17, 6.3.2.12 | AEK58817 or AEK58817 | -
O-Phospho-4-hydroxy-L-threonine + 2-Oxoglutarate <=> 2-Oxo-3-hydroxy-4-phosphobutanoate + L-Glutamate | O-Phospho-4-hydroxy-L-threonine + 2-Oxoglutarate <-> L-Glutamate + 2-Oxo-3-hydroxy-4-phosphobutanoate | inside | 2.6.1.52 | AEK58036 | -
tRNA(Glu) + L-Glutamate + ATP <=> L-Glutamyl-tRNA(Glu) + Diphosphate + AMP | L-Glutamate + ATP + tRNA(Glu) <-> Diphosphate + L-Glutamyl-tRNA(Glu) + AMP | inside | 6.1.1.17, 6.1.1.24 | AEK59091 or AEK58077 | -
L-Glutamyl-tRNA(Glu) + NADPH + H+ <=> (S)-4-Amino-5-oxopentanoate + tRNA(Glu) + NADP+ | L-Glutamyl-tRNA(Glu) + H+ + NADPH <-> NADP+ + tRNA(Glu) + (S)-4-Amino-5-oxopentanoate | inside | 1.2.1.70 | AEK57114 | -
5-Aminolevulinate <=> (S)-4-Amino-5-oxopentanoate | 5-Aminolevulinate <-> (S)-4-Amino-5-oxopentanoate | inside | 5.4.3.8 | AEK59525 | -
2 ATP + L-Glutamine + HCO3- + H2O <=> 2 ADP + Orthophosphate + L-Glutamate + Carbamoyl phosphate | H2O + 2 ATP + HCO3- + L-Glutamine <-> L-Glutamate + Carbamoyl phosphate + 2 ADP + Orthophosphate | inside | 6.3.5.5 | AEK57305 or AEK57307 | -
ATP + Tetrahydrofolate + L-Glutamate <=> ADP + Orthophosphate + THF-L-glutamate | L-Glutamate + ATP + Tetrahydrofolate <-> THF-L-glutamate + ADP + Orthophosphate | inside | 6.3.2.17 | AEK58817 | -
Carbamoyl phosphate + L-Aspartate <=> Orthophosphate + N-Carbamoyl-L-aspartate | L-Aspartate + Carbamoyl phosphate <-> N-Carbamoyl-L-aspartate + Orthophosphate | inside | 2.1.3.2 | AEK56917 | -
(S)-Dihydroorotate + H2O <=> N-Carbamoyl-L-aspartate | (S)-Dihydroorotate + H2O <-> N-Carbamoyl-L-aspartate | inside | 3.5.2.3 | AEK57621 or AEK56916 | -
ATP + CDP <=> ADP + CTP | ATP + CDP <-> ADP + CTP | inside | 2.7.4.6 | AEK58014 | -
ATP + UTP + Ammonia <=> ADP + Orthophosphate + CTP | UTP + Ammonia + ATP <-> ADP + Orthophosphate + CTP | inside | 6.3.4.2 | AEK58477 | -
5,10-Methylenetetrahydrofolate + 3-Methyl-2-oxobutanoic acid + H2O <=> Tetrahydrofolate + 2-Dehydropantoate | H2O + 3-Methyl-2-oxobutanoic acid + 5,10-Methylenetetrahydrofolate <-> 2-Dehydropantoate + Tetrahydrofolate | inside | 2.1.2.11 | AEK58158 | -
5,10-Methylenetetrahydrofolate + Glycine + H2O <=> Tetrahydrofolate + L-Serine | Glycine + H2O + 5,10-Methylenetetrahydrofolate <-> L-Serine + Tetrahydrofolate | inside | 2.1.2.1 | AEK57229 | -
S-Adenosyl-L-methionine + Malonyl-[acyl-carrier protein] <=> S-Adenosyl-L-homocysteine + Malonyl-[acp] methyl ester | S-Adenosyl-L-methionine + Malonyl-[acyl-carrier protein] <-> Malonyl-[acp] methyl ester + S-Adenosyl-L-homocysteine | inside | 2.1.1.197 | AEK59273 | -
S-Adenosyl-L-methionine + 3-Demethylubiquinol <=> S-Adenosyl-L-homocysteine + Ubiquinol | S-Adenosyl-L-methionine + 3-Demethylubiquinol <-> Ubiquinol + S-Adenosyl-L-homocysteine | inside | 2.1.1.64 | AEK57986 | -
Demethylmenaquinol + S-Adenosyl-L-methionine <=> Menaquinol + S-Adenosyl-L-homocysteine | S-Adenosyl-L-methionine + Demethylmenaquinol <-> Menaquinol + S-Adenosyl-L-homocysteine | inside | 2.1.1.163 | AEK59325 | -
S-Adenosyl-L-methionine + 2-Methoxy-6-all-trans-polyprenyl-1,4-benzoquinol <=> S-Adenosyl-L-homocysteine + 6-Methoxy-3-methyl-2-all-trans-polyprenyl-1,4-benzoquinol | 2-Methoxy-6-all-trans-polyprenyl-1,4-benzoquinol + S-Adenosyl-L-methionine <-> 6-Methoxy-3-methyl-2-all-trans-polyprenyl-1,4-benzoquinol + S-Adenosyl-L-homocysteine | inside | 2.1.1.201 | AEK59325 | -
2-Polyprenyl-6-hydroxyphenol + S-Adenosyl-L-methionine <=> 2-Polyprenyl-6-methoxyphenol + S-Adenosyl-L-homocysteine | 2-Polyprenyl-6-hydroxyphenol + S-Adenosyl-L-methionine <-> 2-Polyprenyl-6-methoxyphenol + S-Adenosyl-L-homocysteine | inside | 2.1.1.222 | AEK57986 | -
Menaquinone + H+ + NADH <=> Menaquinol + NAD+ | Menaquinone + H+ + NADH <-> NAD+ + Menaquinol | inside | 1.6.5.2 | AEK57743 | -
[Enzyme]-cysteine + L-Cysteine <=> [Enzyme]-S-sulfanylcysteine + L-Alanine | L-Cysteine + [Enzyme]-cysteine <-> L-Alanine + [Enzyme]-S-sulfanylcysteine | inside | 2.8.1.7 | AEK57476 | -
Pimeloyl-[acyl-carrier protein] + L-Alanine <=> 8-Amino-7-oxononanoate + Acyl-carrier protein + CO2 | Pimeloyl-[acyl-carrier protein] + L-Alanine <-> Acyl-carrier protein + 8-Amino-7-oxononanoate + CO2 | inside | 2.3.1.47 | AEK59275 | -
Octanoyl-[acp] + Lipoyl-carrier protein E2 <=> [Lipoyl-carrier protein E2]-N6-octanoyl-L-lysine + Acyl-carrier protein | Lipoyl-carrier protein E2 + Octanoyl-[acp] <-> Acyl-carrier protein + [Lipoyl-carrier protein E2]-N6-octanoyl-L-lysine | inside | 2.3.1.181 | AEK59026 | -
Octanoyl-[acp] + Glycine cleavage system H <=> [Glycine cleavage system H]-N6-octanoyl-L-lysine + Acyl-carrier protein | Glycine cleavage system H + Octanoyl-[acp] <-> Acyl-carrier protein + [Glycine cleavage system H]-N6-octanoyl-L-lysine | inside | 2.3.1.181 | AEK59026 | -
[Glycine cleavage system H]-N6-octanoyl-L-lysine + [Fe-S] cluster scaffold protein carrying a [4Fe-4S]2+ cluster + 2 S-Adenosyl-L-methionine + 2 Reduced [2Fe-2S] ferredoxin + 8 H+ <=> Dihydrolipoylprotein + [Fe-S] cluster scaffold protein + 2 Hydrogen sulfide + 4 Fe2+ + 2 L-Methionine + 2 5'-Deoxyadenosine + 2 Oxidized [2Fe-2S] ferredoxin | 2 Reduced [2Fe-2S] ferredoxin + 8 H+ + 2 S-Adenosyl-L-methionine + [Glycine cleavage system H]-N6-octanoyl-L-lysine + [Fe-S] cluster scaffold protein carrying a [4Fe-4S]2+ cluster <-> [Fe-S] cluster scaffold protein + 2 L-Methionine + 2 Hydrogen sulfide + Dihydrolipoylprotein + 4 Fe2+ + 2 Oxidized [2Fe-2S] ferredoxin + 2 5'-Deoxyadenosine | inside | 2.8.1.8 | AEK59027 | -
Aminoimidazole ribotide + S-Adenosyl-L-methionine <=> 4-Amino-2-methyl-5-(phosphooxymethyl)pyrimidine + 5'-Deoxyadenosine + L-Methionine + Formate + CO | S-Adenosyl-L-methionine + Aminoimidazole ribotide <-> L-Methionine + Formate + 4-Amino-2-methyl-5-(phosphooxymethyl)pyrimidine + 5'-Deoxyadenosine + CO | inside | 4.1.99.17 | AEK58935 | -
GTP + H2O <=> 7,8-Dihydroneopterin 3'-triphosphate + Formate | H2O + GTP <-> 7,8-Dihydroneopterin 3'-triphosphate + Formate | inside | 3.5.4.16 | AEK58803 | -
Orthophosphate + Diphosphate + S-Adenosyl-L-methionine <=> ATP + L-Methionine + H2O | Diphosphate + S-Adenosyl-L-methionine + Orthophosphate <-> H2O + L-Methionine + ATP | inside | 2.5.1.6 | AEK56983 | -
[Lipoyl-carrier protein E2]-N6-octanoyl-L-lysine + [Fe-S] cluster scaffold protein carrying a [4Fe-4S]2+ cluster + 2 S-Adenosyl-L-methionine + 2 Reduced [2Fe-2S] ferredoxin + 8 H+ <=> Enzyme N6-(dihydrolipoyl)lysine + [Fe-S] cluster scaffold protein + 2 Hydrogen sulfide + 4 Fe2+ + 2 L-Methionine + 2 5'-Deoxyadenosine + 2 Oxidized [2Fe-2S] ferredoxin | 2 Reduced [2Fe-2S] ferredoxin + 8 H+ + 2 S-Adenosyl-L-methionine + [Lipoyl-carrier protein E2]-N6-octanoyl-L-lysine + [Fe-S] cluster scaffold protein carrying a [4Fe-4S]2+ cluster <-> [Fe-S] cluster scaffold protein + Enzyme N6-(dihydrolipoyl)lysine + 2 L-Methionine + 2 Hydrogen sulfide + 4 Fe2+ + 2 Oxidized [2Fe-2S] ferredoxin + 2 5'-Deoxyadenosine | inside | 2.8.1.8 | AEK59027 | -
Coproporphyrinogen III + 2 S-Adenosyl-L-methionine <=> Protoporphyrinogen IX + 2 CO2 + 2 L-Methionine + 2 5'-Deoxyadenosine | 2 S-Adenosyl-L-methionine + Coproporphyrinogen III <-> 2 L-Methionine + Protoporphyrinogen IX + 2 CO2 + 2 5'-Deoxyadenosine | inside | 1.3.98.3 | AEK59417 | -
Coproporphyrinogen III + Oxygen <=> Protoporphyrinogen IX + 2 CO2 + 2 H2O | Oxygen + Coproporphyrinogen III <-> 2 H2O + Protoporphyrinogen IX + 2 CO2 | inside | 1.3.3.3 | AEK57338 | -
Protoporphyrinogen IX + 3 Oxygen <=> Protoporphyrin + 3 Hydrogen peroxide | 3 Oxygen + Protoporphyrinogen IX <-> Protoporphyrin + 3 Hydrogen peroxide | inside | 1.3.3.4 | AEK58610 | -
Protoporphyrin + Fe2+ <=> Heme + 2 H+ | Protoporphyrin + Fe2+ <-> Heme + 2 H+ | inside | 4.99.1.1 | AEK59501 | -
Heme + H2O + trans,trans-Farnesyl diphosphate <=> Heme O + Diphosphate | H2O + Heme + trans,trans-Farnesyl diphosphate <-> Diphosphate + Heme O | inside | 2.5.1.141 | AEK57301 or AEK56840 | -
6-Carboxyhexanoyl-CoA + L-Alanine <=> 8-Amino-7-oxononanoate + CoA + CO2 | 6-Carboxyhexanoyl-CoA + L-Alanine <-> 8-Amino-7-oxononanoate + CO2 + CoA | inside | 2.3.1.47 | AEK59275 | -
Orotidine 5'-phosphate <=> UMP + CO2 | Orotidine 5'-phosphate <-> UMP + CO2 | inside | 4.1.1.23 | AEK58047 | -
ATP + UMP <=> ADP + UDP | ATP + UMP <-> ADP + UDP | inside | 2.7.4.4, 2.7.4.22, 2.7.4.14 | AEK57492 | -
L-Gulono-1,4-lactone + H2O <=> L-Gulonate | H2O + L-Gulono-1,4-lactone <-> L-Gulonate | inside | 3.1.1.25, 3.1.1.17 | AEK59368 | -
4-Amino-5-hydroxymethyl-2-methylpyrimidine diphosphate + 2-(2-Carboxy-4-methylthiazol-5-yl)ethyl phosphate <=> Thiamin monophosphate + Diphosphate + CO2 | 4-Amino-5-hydroxymethyl-2-methylpyrimidine diphosphate + 2-(2-Carboxy-4-methylthiazol-5-yl)ethyl phosphate <-> Diphosphate + Thiamin monophosphate + CO2 | inside | 2.5.1.3 | AEK59526 | -
ATP + Thiamin monophosphate <=> ADP + Thiamin diphosphate | Thiamin monophosphate + ATP <-> Thiamin diphosphate + ADP | inside | 2.7.4.16 | AEK58335 | -
4-Amino-5-hydroxymethyl-2-methylpyrimidine diphosphate + 4-Methyl-5-(2-phosphooxyethyl)thiazole <=> Diphosphate + Thiamin monophosphate | 4-Methyl-5-(2-phosphooxyethyl)thiazole + 4-Amino-5-hydroxymethyl-2-methylpyrimidine diphosphate <-> Diphosphate + Thiamin monophosphate | inside | 2.5.1.3 | AEK59526 | -
all-trans-Polyprenyl diphosphate + 4-Hydroxybenzoate <=> 4-Hydroxy-3-polyprenylbenzoate + Diphosphate | 4-Hydroxybenzoate + all-trans-Polyprenyl diphosphate <-> Diphosphate + 4-Hydroxy-3-polyprenylbenzoate | inside | 2.5.1.39 | AEK57170 | -
2-Polyprenylphenol + CO2 <=> 4-Hydroxy-3-polyprenylbenzoate | 2-Polyprenylphenol + CO2 <-> 4-Hydroxy-3-polyprenylbenzoate | inside | 4.1.1.98 | AEK58400 | -
Phylloquinone + NADH + H+ <=> Phylloquinol + NAD+ | H+ + Phylloquinone + NADH <-> NAD+ + Phylloquinol | inside | 1.6.5.2 | AEK57743 | -
7,8-Dihydroneopterin <=> Glycolaldehyde + 6-(Hydroxymethyl)-7,8-dihydropterin | 7,8-Dihydroneopterin <-> Glycolaldehyde + 6-(Hydroxymethyl)-7,8-dihydropterin | inside | 4.1.2.25 | AEK59423 | -
6-(Hydroxymethyl)-7,8-dihydropterin + 4-Aminobenzoate <=> Dihydropteroate + H2O | 6-(Hydroxymethyl)-7,8-dihydropterin + 4-Aminobenzoate <-> H2O + Dihydropteroate | inside | 2.5.1.15 | AEK59180 | -
6-Hydroxymethyl-7,8-dihydropterin diphosphate + 4-Aminobenzoate <=> Diphosphate + Dihydropteroate | 6-Hydroxymethyl-7,8-dihydropterin diphosphate + 4-Aminobenzoate <-> Diphosphate + Dihydropteroate | inside | 2.5.1.15 | AEK59180 | -
ATP + NAD+ <=> ADP + NADP+ | ATP + NAD+ <-> ADP + NADP+ | inside | 2.7.1.23 | AEK57050 | -
Orotidine 5'-phosphate + Diphosphate <=> Orotate + 5-Phospho-alpha-D-ribose 1-diphosphate | Diphosphate + Orotidine 5'-phosphate <-> Orotate + 5-Phospho-alpha-D-ribose 1-diphosphate | inside | 2.4.2.10 | AEK58048 | -
Nicotinate D-ribonucleotide + Diphosphate + CO2 <=> Quinolinate + 5-Phospho-alpha-D-ribose 1-diphosphate | Diphosphate + Nicotinate D-ribonucleotide + CO2 <-> Quinolinate + 5-Phospho-alpha-D-ribose 1-diphosphate | inside | 2.4.2.19 | AEK57369 | -
Quinolinate + 2 H2O + Orthophosphate <=> Iminoaspartate + Glycerone phosphate | 2 H2O + Quinolinate + Orthophosphate <-> Iminoaspartate + Glycerone phosphate | inside | 2.5.1.72 | AEK59438 | -
L-Aspartate + Oxygen <=> Iminoaspartate + Hydrogen peroxide | L-Aspartate + Oxygen <-> Iminoaspartate + Hydrogen peroxide | inside | 1.4.3.16 | AEK58954 | -
L-Aspartate <=> beta-Alanine + CO2 | L-Aspartate <-> beta-Alanine + CO2 | inside | 4.1.1.15, 4.1.1.11 | AEK59365 or AEK58322 | -
ATP + (R)-Pantoate + beta-Alanine <=> AMP + Diphosphate + Pantothenate | ATP + (R)-Pantoate + beta-Alanine <-> Diphosphate + AMP + Pantothenate | inside | 6.3.2.1 | AEK58157 | -
ATP + Pantothenate <=> ADP + D-4'-Phosphopantothenate | Pantothenate + ATP <-> ADP + D-4'-Phosphopantothenate | inside | 2.7.1.33 | AEK57067 | -
Pimeloyl-[acyl-carrier protein] methyl ester + H2O <=> Pimeloyl-[acyl-carrier protein] + Methanol | H2O + Pimeloyl-[acyl-carrier protein] methyl ester <-> Pimeloyl-[acyl-carrier protein] + Methanol | inside | 3.1.1.85 | AEK59274 | -
Glycine + Oxygen <=> Iminoglycine + Hydrogen peroxide | Glycine + Oxygen <-> Iminoglycine + Hydrogen peroxide | inside | 1.4.3.19 | AEK57948 | -
1-Deoxy-D-xylulose 5-phosphate + Iminoglycine + Thiocarboxy-[sulfur-carrier protein] <=> 2-[(2R,5Z)-2-Carboxy-4-methylthiazol-5(2H)-ylidene]ethyl phosphate + Sulfur-carrier protein + 2 H2O | Iminoglycine + Thiocarboxy-[sulfur-carrier protein] + 1-Deoxy-D-xylulose 5-phosphate <-> 2 H2O + 2-[(2R,5Z)-2-Carboxy-4-methylthiazol-5(2H)-ylidene]ethyl phosphate + Sulfur-carrier protein | inside | 2.8.1.10 | AEK58326 | -
Precursor Z + 2 Thiocarboxy-[sulfur-carrier protein] <=> Molybdopterin + 2 Sulfur-carrier protein | Precursor Z + 2 Thiocarboxy-[sulfur-carrier protein] <-> Molybdopterin + 2 Sulfur-carrier protein | inside | 2.8.1.12 | AEK57557 | -
(8S)-3',8-Cyclo-7,8-dihydroguanosine 5'-triphosphate + H2O <=> Precursor Z + Diphosphate | H2O + (8S)-3',8-Cyclo-7,8-dihydroguanosine 5'-triphosphate <-> Diphosphate + Precursor Z | inside | 4.6.1.17 | AEK59009 | -
ATP + Nicotinate D-ribonucleotide <=> Diphosphate + Deamino-NAD+ | ATP + Nicotinate D-ribonucleotide <-> Diphosphate + Deamino-NAD+ | inside | 2.7.7.18, 2.7.7.1 | AEK59470 | -
ATP + Deamino-NAD+ + Ammonia <=> AMP + Diphosphate + NAD+ | Ammonia + ATP + Deamino-NAD+ <-> Diphosphate + AMP + NAD+ | inside | 6.3.1.5, 6.3.5.1 | AEK59084 | -
ATP + 7,8-Diaminononanoate + CO2 <=> ADP + Orthophosphate + Dethiobiotin | ATP + 7,8-Diaminononanoate + CO2 <-> ADP + Dethiobiotin + Orthophosphate | inside | 6.3.3.3 | AEK59272 | -
2 5-Aminolevulinate <=> Porphobilinogen + 2 H2O | 2 5-Aminolevulinate <-> 2 H2O + Porphobilinogen | inside | 4.2.1.24 | AEK59455 | -
4 Porphobilinogen + H2O <=> Hydroxymethylbilane + 4 Ammonia | H2O + 4 Porphobilinogen <-> 4 Ammonia + Hydroxymethylbilane | inside | 2.5.1.61 | AEK59453 | -
Hydroxymethylbilane <=> Uroporphyrinogen III + H2O | Hydroxymethylbilane <-> Uroporphyrinogen III + H2O | inside | 4.2.1.75 | AEK59454 | -
Uroporphyrinogen III <=> Coproporphyrinogen III + 4 CO2 | Uroporphyrinogen III <-> 4 CO2 + Coproporphyrinogen III | inside | 4.1.1.37 | AEK58430 | -
ATP + Pyruvate <=> ADP + Phosphoenolpyruvate | ATP + Pyruvate <-> Phosphoenolpyruvate + ADP | inside | 2.7.1.40 | AEK58179 or AEK59210 or AEK56725 | -
D-Mannose 6-phosphate <=> D-Mannose 1-phosphate | D-Mannose 6-phosphate <-> D-Mannose 1-phosphate | inside | 5.4.2.8 | AEK57538 | -
GTP + D-Mannose 1-phosphate <=> Diphosphate + GDP-mannose | GTP + D-Mannose 1-phosphate <-> Diphosphate + GDP-mannose | inside | 2.7.7.13 | AEK56857 | -
D-Erythrose 4-phosphate + NAD+ + H2O <=> 4-Phospho-D-erythronate + NADH + H+ | H2O + NAD+ + D-Erythrose 4-phosphate <-> H+ + NADH + 4-Phospho-D-erythronate | inside | 1.2.1.72 | AEK56723 | -
Adenylated molybdopterin + Molybdate <=> Molybdoenzyme molybdenum cofactor + AMP + H2O | Adenylated molybdopterin + Molybdate <-> Molybdoenzyme molybdenum cofactor + H2O + AMP | inside | 2.10.1.1 | AEK58829 | -
3-Ketoglutaryl-[acp] methyl ester + NADPH + H+ <=> 3-Hydroxyglutaryl-[acp] methyl ester + NADP+ | H+ + 3-Ketoglutaryl-[acp] methyl ester + NADPH <-> NADP+ + 3-Hydroxyglutaryl-[acp] methyl ester | inside | 1.1.1.100 | AEK58089 or AEK57665 | -
3-Hydroxyglutaryl-[acp] methyl ester <=> Enoylglutaryl-[acp] methyl ester + H2O | 3-Hydroxyglutaryl-[acp] methyl ester <-> H2O + Enoylglutaryl-[acp] methyl ester | inside | 4.2.1.59 | AEK57501 | -
ATP + Pantetheine 4'-phosphate <=> Diphosphate + Dephospho-CoA | Pantetheine 4'-phosphate + ATP <-> Diphosphate + Dephospho-CoA | inside | 2.7.7.3 | AEK57121 | -
ATP + Dephospho-CoA <=> ADP + CoA | ATP + Dephospho-CoA <-> ADP + CoA | inside | 2.7.1.24 | AEK59509 | -
ATP + UDP <=> ADP + UTP | ATP + UDP <-> UTP + ADP | inside | 2.7.4.6 | AEK58014 | -
UTP + D-Glucose 1-phosphate <=> Diphosphate + UDP-glucose | D-Glucose 1-phosphate + UTP <-> Diphosphate + UDP-glucose | inside | 2.7.7.64, 2.7.7.9 | AEK57043 | -
UDP-glucose + H2O + 2 NAD+ <=> UDP-glucuronate + 2 NADH + 2 H+ | H2O + 2 NAD+ + UDP-glucose <-> 2 H+ + 2 NADH + UDP-glucuronate | inside | 1.1.1.22 | AEK57425 or AEK57427 or AEK58942 | -
UDP-glucuronate <=> UDP-D-galacturonate | UDP-glucuronate <-> UDP-D-galacturonate | inside | 5.1.3.6 | AEK58294 | -
ATP + AMP <=> 2 ADP | AMP + ATP <-> 2 ADP | inside | 2.7.4.3 | AEK57274 | -
GTP + IMP + L-Aspartate <=> GDP + Orthophosphate + N6-(1,2-Dicarboxyethyl)-AMP | L-Aspartate + GTP + IMP <-> N6-(1,2-Dicarboxyethyl)-AMP + GDP + Orthophosphate | inside | 6.3.4.4 | AEK58433 | -
N6-(1,2-Dicarboxyethyl)-AMP <=> Fumarate + AMP | N6-(1,2-Dicarboxyethyl)-AMP <-> AMP + Fumarate | inside | 4.3.2.2 | AEK58848 | -
O-Phospho-4-hydroxy-L-threonine + NAD+ <=> 2-Amino-3-oxo-4-phosphonooxybutyrate + NADH + H+ | O-Phospho-4-hydroxy-L-threonine + NAD+ <-> H+ + 2-Amino-3-oxo-4-phosphonooxybutyrate + NADH | inside | 1.1.1.262 | AEK59487 | -
2-Amino-3-oxo-4-phosphonooxybutyrate <=> 3-Amino-2-oxopropyl phosphate + CO2 | 2-Amino-3-oxo-4-phosphonooxybutyrate <-> 3-Amino-2-oxopropyl phosphate + CO2 | inside | 1.1.1.262 | AEK59487 | -
3-Amino-2-oxopropyl phosphate + 1-Deoxy-D-xylulose 5-phosphate <=> Pyridoxine phosphate + Orthophosphate + 2 H2O | 1-Deoxy-D-xylulose 5-phosphate + 3-Amino-2-oxopropyl phosphate <-> 2 H2O + Pyridoxine phosphate + Orthophosphate | inside | 2.6.99.2 | AEK58944 | -
Pyridoxine phosphate + Oxygen <=> Hydrogen peroxide + Pyridoxal phosphate | Oxygen + Pyridoxine phosphate <-> Pyridoxal phosphate + Hydrogen peroxide | inside | 1.4.3.5 | AEK57293 | -
ATP + gamma-L-Glutamyl-L-cysteine + Glycine <=> ADP + Orthophosphate + Glutathione | Glycine + ATP + gamma-L-Glutamyl-L-cysteine <-> ADP + Orthophosphate + Glutathione | inside | 6.3.2.3 | AEK56921 | -
5-Amino-6-(1-D-ribitylamino)uracil + L-3,4-Dihydroxybutan-2-one 4-phosphate <=> 6,7-Dimethyl-8-(D-ribityl)lumazine + 2 H2O + Orthophosphate | 5-Amino-6-(1-D-ribitylamino)uracil + L-3,4-Dihydroxybutan-2-one 4-phosphate <-> 2 H2O + 6,7-Dimethyl-8-(D-ribityl)lumazine + Orthophosphate | inside | 2.5.1.78 | AEK57234 | -
2 6,7-Dimethyl-8-(D-ribityl)lumazine <=> Riboflavin + 5-Amino-6-(1-D-ribitylamino)uracil | 2 6,7-Dimethyl-8-(D-ribityl)lumazine <-> Riboflavin + 5-Amino-6-(1-D-ribitylamino)uracil | inside | 2.5.1.9 | AEK57232 | -

Genes: AEK57043, AEK58326, AEK58089, AEK57665, AEK58477, AEK58817, AEK56857, AEK58620, AEK57501, AEK59273, AEK59525, AEK57476, AEK58014, AEK58047, AEK58036, AEK58430, AEK57425, AEK57427, AEK58942, AEK59368, AEK59487, AEK59526, AEK57170, AEK57114, AEK57743, AEK58335, AEK57067, AEK57293, AEK59423, AEK59091, AEK58077, AEK59438, AEK58294, AEK59026, AEK57050, AEK58048, AEK59365, AEK58322, AEK58158, AEK56917, AEK57986, AEK58935, AEK57305, AEK57307, AEK59274, AEK59084, AEK59275, AEK57948, AEK59509, AEK56983, AEK59325, AEK58848, AEK57557, AEK57301, AEK56840, AEK57621, AEK56916, AEK59009, AEK57234, AEK57229, AEK58944, AEK59027, AEK59470, AEK58157, AEK59272, AEK57492, AEK59455, AEK58400, AEK58179, AEK59210, AEK56725, AEK57369, AEK57538, AEK59417, AEK56723, AEK58829, AEK58803, AEK59453, AEK57121, AEK59180, AEK57338, AEK57274, AEK58433, AEK59454, AEK58954, AEK59501, AEK57232, AEK58610, AEK56921